Path2Models BMID000000141395: One carbon pool by folate
Organism: Methylobacterium extorquens (strain PA1)
26 reactions and 26 genes.
The model assigns no subsystems; reactions are grouped by the KEGG pathway of their KEGG reaction, so a group may be only a fragment of its pathway. Arrows are two-way because the pipeline did not curate directions.

1. 5,10-Methylenetetrahydrofolate:dUMP C-methyltransferase (MNXR5095_i), EC 2.1.1.45
   (6R)-5,10-methylenetetrahydrofolate + dUMP ⇌ dTMP + dihydrofolate(2-)  (intracellular)
   Genes: Mext_2660 or MetaCyc_GI32_2708_MONOMER

2. 5,6,7,8-tetrahydrofolate:NAD+ oxidoreductase (MNXR14705_i), EC 1.5.1.3
   H(+) + NADH(2-) + dihydrofolate(2-) ⇌ (6S)-5,6,7,8-tetrahydrofolate + NAD(+)  (intracellular)
   Genes: Mext_2659 or Mext_3930

3. dihydrofolate:NAD+ oxidoreductase (MNXR14999_i), EC 1.5.1.3
   H(+) + NADH(2-) + folate ⇌ dihydrofolate(2-) + NAD(+)  (intracellular)
   Genes: Mext_2659 or Mext_3930

4. 5,6,7,8-tetrahydrofolate:NADP+ oxidoreductase (MNXR1561_i), EC 1.5.1.3
   H(+) + dihydrofolate(2-) + NADPH ⇌ NADP(+) + (6S)-5,6,7,8-tetrahydrofolate  (intracellular)
   Genes: Mext_2659 or Mext_3930 or MetaCyc_GI32_3985_MONOMER or MetaCyc_GI32_2707_MONOMER

5. dihydrofolate:NADP+ oxidoreductase (MNXR2269_i), EC 1.5.1.3
   H(+) + NADPH + folate ⇌ dihydrofolate(2-) + NADP(+)  (intracellular)
   Genes: Mext_2659 or Mext_3930

6. 5-methyltetrahydrofolate:NADP+ oxidoreductase (MNXR3645_i), EC 1.5.1.20, 1.7.99.5
   H(+) + (6R)-5,10-methylenetetrahydrofolate + NADPH ⇌ 5-methyltetrahydrofolate(2-) + NADP(+)  (intracellular)
   Genes: Mext_1600

7. 5-Methyltetrahydrofolate:L-homocysteine S-methyltransferase (MNXR3495_i), EC 2.1.1.13, 2.1.1.14
   L-methionine zwitterion + (6S)-5,6,7,8-tetrahydrofolate ⇌ homocysteine zwitterion + 5-methyltetrahydrofolate(2-)  (intracellular)
   Genes: Mext_1601 or MetaCyc_GI32_1640_MONOMER

8. 5-methyltetrahydrofolate:NAD+ oxidoreductase (MNXR3644_i), EC 1.5.1.20
   H(+) + NADH(2-) + (6R)-5,10-methylenetetrahydrofolate ⇌ 5-methyltetrahydrofolate(2-) + NAD(+)  (intracellular)
   Genes: Mext_1600 or MetaCyc_GI32_1639_MONOMER

9. 5-methyltetrahydrofolate:ferredoxin oxidoreductase (MNXR8683_i), EC 1.5.7.1
   2 H(+) + 2 reduced ferredoxin + (6R)-5,10-methylenetetrahydrofolate ⇌ 2 oxidized ferredoxin + 5-methyltetrahydrofolate(2-)  (intracellular)
   Genes: Mext_1600

10. Trimethylsulfonium:tetrahydrofolate N-methyltransferase (MNXR15078_i), EC 2.1.1.19
   H(+) + 5-methyltetrahydrofolate(2-) + dimethyl sulfide ⇌ trimethylsulfonium + (6S)-5,6,7,8-tetrahydrofolate  (intracellular)

11. 10-Formyltetrahydrofolate:5'-phosphoribosylglycinamide formyltransferase (MNXR2551_i), EC 2.1.2.2
   H(+) + N(2)-formyl-N(1)-(5-phospho-D-ribosyl)glycinamide(2-) + (6S)-5,6,7,8-tetrahydrofolate ⇌ 10-formyltetrahydrofolate(2-) + N(1)-(5-phospho-D-ribosyl)glycinamide(1-)  (intracellular)
   Genes: Mext_2062 or Mext_0414 or Mext_2566 or MetaCyc_GI32_2103_MONOMER

12. 10-Formyltetrahydrofolate:5'-phosphoribosyl-5-amino-4-imidazolecarboxamide formyltransferase (MNXR588_i), EC 2.1.2.3
   10-formyltetrahydrofolate(2-) + 5-amino-1-(5-phospho-D-ribosyl)imidazole-4-carboxamide(2-) ⇌ 5-formamido-1-(5-phospho-D-ribosyl)imidazole-4-carboxamide(2-) + (6S)-5,6,7,8-tetrahydrofolate  (intracellular)
   Genes: Mext_2566 or Mext_0414 or Mext_2062 or MetaCyc_GI32_2612_MONOMER

13. 5,10-Methylenetetrahydrofolate:glycine hydroxymethyltransferase (MNXR2619_i), EC 2.1.2.1
   (6R)-5,10-methylenetetrahydrofolate + H2O + glycine ⇌ L-serine + (6S)-5,6,7,8-tetrahydrofolate  (intracellular)
   Genes: Mext_3171 or Mext_0855 or MetaCyc_GI32_4713_MONOMER or MetaCyc_GI32_3223_MONOMER

14. S-aminomethyldihydrolipoylprotein:(6S)-tetrahydrofolate aminomethyltransferase (ammonia-forming) (MNXR55550_i), EC 2.1.2.10
   NH4(+) + dihydrolipoylprotein + (6R)-5,10-methylenetetrahydrofolate ⇌ (6S)-5,6,7,8-tetrahydrofolate + S(8)-aminomethyldihydrolipoylprotein  (intracellular)
   Genes: Mext_0855 or Mext_3171

15. R04326 (MNXR15637_i), EC 2.1.2.2
   H2O + N(1)-(5-phospho-D-ribosyl)glycinamide(1-) + (6R)-5,10-methenyltetrahydrofolate ⇌ 2 H(+) + N(2)-formyl-N(1)-(5-phospho-D-ribosyl)glycinamide(2-) + (6S)-5,6,7,8-tetrahydrofolate  (intracellular)
   Genes: Mext_2062

16. 10-Formyltetrahydrofolate:L-methionyl-tRNA N-formyltransferase (MNXR55425_i), EC 2.1.2.9
   (6S)-5,6,7,8-tetrahydrofolate + N-formylmethionyl-tRNA(fMet) ⇌ 10-formyltetrahydrofolate(2-) + Met-tRNA(Met)  (intracellular)
   Genes: Mext_1060 or Mext_1635

17. Formate:tetrahydrofolate ligase (ADP-forming) (MNXR2319_i), EC 3.5.4.9, 6.3.4.3
   ATP + formate + (6S)-5,6,7,8-tetrahydrofolate ⇌ 10-formyltetrahydrofolate(2-) + ADP + phosphate  (intracellular)
   Genes: Mext_0414 or Mext_2062 or Mext_2566 or MetaCyc_GI32_420_MONOMER

18. 10-Formyltetrahydrofolate amidohydrolase (MNXR2317_i), EC 3.5.1.10
   H2O + 10-formyltetrahydrofolate(2-) ⇌ H(+) + formate + (6S)-5,6,7,8-tetrahydrofolate  (intracellular)

19. 5,6,7,8-tetrahydrofolate:NAD+ oxidoreductase (MNXR14706_i), EC 1.5.1.3
   2 H(+) + 2 NADH(2-) + folate ⇌ (6S)-5,6,7,8-tetrahydrofolate + 2 NAD(+)  (intracellular)
   Genes: Mext_2659 or Mext_3930

20. 5,10-methylenetetrahydrofolate:NAD+ oxidoreductase (MNXR3643_i), EC 1.5.1.15, 1.5.1.5
   (6R)-5,10-methylenetetrahydrofolate + NAD(+) ⇌ NADH(2-) + (6R)-5,10-methenyltetrahydrofolate  (intracellular)

21. 5-Formyltetrahydrofolate cyclo-ligase (ADP-forming) (MNXR55443_i), EC 6.3.3.2
   H(+) + ATP + 5-Formyltetrahydrofolate ⇌ H(+) + (6R)-5,10-methenyltetrahydrofolate + ADP + phosphate  (intracellular)
   Genes: Mext_0779 or Mext_2363

22. S-Aminomethyldihydrolipoylprotein:(6S)-tetrahydrofolate aminomethyltransferase (ammonia-forming) (MNXR55428_i), EC 2.1.2.10
   H2O + (6R)-5,10-methenyltetrahydrofolate ⇌ H(+) + 5-Formyltetrahydrofolate  (intracellular)
   Genes: Mext_0855

23. 5,10-Methenyltetrahydrofolate 5-hydrolase (decyclizing) (MNXR3641_i), EC 3.5.4.9, 6.3.4.3
   H2O + (6R)-5,10-methenyltetrahydrofolate ⇌ H(+) + 10-formyltetrahydrofolate(2-)  (intracellular)
   Genes: MetaCyc_GI32_420_MONOMER or MetaCyc_GI32_1838_MONOMER

24. 5,10-methylenetetrahydrofolate:NADP+ oxidoreductase (MNXR3642_i), EC 1.5.1.5
   (6R)-5,10-methylenetetrahydrofolate + NADP(+) ⇌ (6R)-5,10-methenyltetrahydrofolate + NADPH  (intracellular)
   Genes: MetaCyc_GI32_1837_MONOMER

25. 5,6,7,8-tetrahydrofolate:NADP+ oxidoreductase (MNXR14707_i), EC 1.5.1.3
   2 H(+) + 2 NADPH + folate ⇌ 2 NADP(+) + (6S)-5,6,7,8-tetrahydrofolate  (intracellular)
   Genes: Mext_2659 or Mext_3930

26. 5,10-Methylenetetrahydrofolate:D-alanine 2-hydroxymethyltransferase (MNXR14750_i), EC 2.1.2.7
   D-alanine zwitterion + (6R)-5,10-methylenetetrahydrofolate + H2O ⇌ 2-methylserine zwitterion + (6S)-5,6,7,8-tetrahydrofolate  (intracellular)
   Genes: Mext_0855 or Mext_3171

Genes: Mext_2062, Mext_0414, Mext_2566, MetaCyc_GI32_2103_MONOMER, MetaCyc_GI32_2612_MONOMER, Mext_2660, MetaCyc_GI32_2708_MONOMER, Mext_3171, Mext_0855, MetaCyc_GI32_4713_MONOMER, MetaCyc_GI32_3223_MONOMER, Mext_1601, MetaCyc_GI32_1640_MONOMER, Mext_2659, Mext_3930, MetaCyc_GI32_3985_MONOMER, MetaCyc_GI32_2707_MONOMER, Mext_1600, MetaCyc_GI32_1639_MONOMER, Mext_0779, Mext_2363, Mext_1060, Mext_1635, MetaCyc_GI32_420_MONOMER, MetaCyc_GI32_1838_MONOMER, MetaCyc_GI32_1837_MONOMER